AGORA2 Enterococcus faecalis 7330245 2: Terpenoid backbone biosynthesis
Organism: Enterococcus faecalis 7330245 2
12 reactions and 5 genes.

- Glyceraldehyde 3-phosphate + H+ + Pyruvate -> CO2 + 1-deoxy-D-xylulose 5-phosphate in the cytosol. 1-deoxy-D-xylulose 5-phosphate synthase (EC 4.1.3.37), no gene assigned.
- 1-deoxy-D-xylulose 5-phosphate + H+ + NADPH -> 2-C-methyl-D-erythritol 4-phosphate + NADP+ in the cytosol. 1-deoxy-D-xylulose reductoisomerase (EC 1.1.1.267), no gene assigned.
- 2-C-methyl-D-erythritol 4-phosphate + CTP + H+ -> 4-(cytidine 5-diphospho)-2-C-methyl-D-erythritol + Diphosphate in the cytosol. 2-C-methyl-D-erythritol 4-phosphate cytidylyltransferase (EC 2.7.7.60), no gene assigned.
- 4-(cytidine 5-diphospho)-2-C-methyl-D-erythritol + ATP -> 2-phospho-4-(cytidine 5-diphospho)-2-C-methyl-D-erythritol + ADP + H+ in the cytosol. 4-(cytidine 5-diphospho)-2-C-methyl-D-erythritol kinase (EC 2.7.1.148), encoded by Q9U_RS04185.
- 2-phospho-4-(cytidine 5-diphospho)-2-C-methyl-D-erythritol -> 2-C-methyl-D-erythritol 2,4-cyclodiphosphate + CMP in the cytosol. 2-C-methyl-D-erythritol 2,4-cyclodiphosphate synthase (EC 4.6.1.12), encoded by Q9U_RS04140.
- 2-C-methyl-D-erythritol 2,4-cyclodiphosphate + NADH -> 1-hydroxy-2-methyl-2-(E)-butenyl 4-diphosphate + H2O + NAD+ in the cytosol. 2C-methyl-D-erythritol 2,4 cyclodiphosphate dehydratase (EC 1.17.7.1), no gene assigned.
- 1-hydroxy-2-methyl-2-(E)-butenyl 4-diphosphate + H+ + NADH -> Dimethylallyl diphosphate + H2O + NAD+ in the cytosol. 1-hydroxy-2-methyl-2-(E)-butenyl 4-diphosphate reductase (dmpp) (EC 1.17.1.2), no gene assigned.
- 2-trans,6-trans,10-trans-geranylgeranyl diphosphate(3-) + Isopentenyl diphosphate -> all-trans-Pentaprenyl diphosphate + Diphosphate in the cytosol. geranylgeranyltranstransferase (EC 2.5.1.81), encoded by (Q9U_RS13470 or Q9U_RS18175) or Q9U_RS18170.
- Isopentenyl diphosphate + all-trans-Pentaprenyl diphosphate -> all-trans-Hexaprenyl diphosphate + Diphosphate in the cytosol. trans-pentaprenyltranstransferase (EC 2.5.1.90), encoded by (Q9U_RS18175 or Q9U_RS13470) or Q9U_RS18170.
- all-trans-Hexaprenyl diphosphate + Isopentenyl diphosphate -> all-trans-Heptaprenyl diphosphate + Diphosphate in the cytosol. trans-hexaprenyltranstransferase (EC 2.5.1.30), encoded by Q9U_RS18170 and (Q9U_RS18175 or Q9U_RS13470).
- all-trans-Heptaprenyl diphosphate + Isopentenyl diphosphate -> all-trans-Octaprenyl diphosphate + Diphosphate in the cytosol. all-trans-Heptaprenyltransferase (EC 2.5.1.90), no gene assigned.
- Farnesyl diphosphate + 4 Isopentenyl diphosphate -> all-trans-Heptaprenyl diphosphate + 4 Diphosphate in the cytosol. prenyl transferase (EC 2.5.1.30), no gene assigned.